Galactose metabolism in Lacticaseibacillus paracasei subsp. paracasei Lpp14
Subsystem of Lactobacillus paracasei subsp. paracasei Lpp14 (Tjmoutinho/Lactobacillus), a genome-scale metabolic model of Lacticaseibacillus paracasei subsp. paracasei Lpp14. It holds 16 reactions and 21 genes.
The model file names no subsystems; reactions are grouped by the subsystem or pathway that their identifiers have in BiGG, VMH, KEGG or MetaCyc, so a group may be only a fragment of its pathway.

reaction | equation | compartment | EC | gene rule | PMID
rxn00214_c: UDPglucose 4-epimerase | UDP-glucose <=> UDP-galactose | cytosol | 5.1.3.2 | 1256204_._3_._peg_._2165 or 1256204_._3_._peg_._2646 | -
rxn00358_c: UDP-D-galactopyranose furanomutase | UDP-galactose <=> UDP-D-galacto-1,4-furanose | cytosol | 5.4.99.9 | 1256204_._3_._peg_._1643 | -
rxn00355_c: UTP:alpha-D-galactose-1-phosphate uridylyltransferase | UTP + D-Galactose 1-phosphate <=> PPi + UDP-galactose | cytosol | 2.7.7.10 | 1256204_._3_._peg_._2164 | -
rxn02596_c: a-galactosidase (stachyose) | H2O + Stachyose => Galactose + Melitose | cytosol | 3.2.1.22 | 1256204_._3_._peg_._1301 | -
rxn00817_c: melibiose galactohydrolase | H2O + Melibiose <=> D-Glucose + Galactose | cytosol | 3.2.1.22 | 1256204_._3_._peg_._1301 | -
rxn00808_c: ATP:D-galactose 1-phosphotransferase | ATP + Galactose <=> ADP + H+ + D-Galactose 1-phosphate | cytosol | 2.7.1.6 | 1256204_._3_._peg_._2166 | -
rxn00818_c: Raffinose galactohydrolase | H2O + Melitose => Sucrose + Galactose | cytosol | 3.2.1.22 | 1256204_._3_._peg_._1301 | -
rxn00575_c: sucrose glucohydrolase | H2O + Sucrose => D-Glucose + D-Fructose | cytosol | 3.2.1.10, 3.2.1.20, 3.2.1.48 | (1256204_._3_._peg_._459 or 1256204_._3_._peg_._693) or 1256204_._3_._peg_._1932 or (1256204_._3_._peg_._1066 or 1256204_._3_._peg_._2127) | -
rxn02332_c: Lactose 6-phosphate 6-phosphogalactohydrolase | H2O + Lactose-6-phosphate => beta-D-Glucose + 6-Phospho-D-galactose | cytosol | 3.2.1.85 | 1256204_._3_._peg_._2312 | -
rxn02318_c: D-Galactose 6-phosphate ketol-isomerase | 6-Phospho-D-galactose <=> D-Tagatose 6-phosphate | cytosol | 5.3.1.26 | 1256204_._3_._peg_._844 or 1256204_._3_._peg_._845 | -
rxn02316_c: UTP:D-Tagatose 6-phosphate 1-phosphotransferase | UTP + D-Tagatose 6-phosphate <=> UDP + H+ + D-Tagatose 1,6-biphosphate | cytosol | 2.7.1.11 | 1256204_._3_._peg_._1153 | -
rxn02315_c: CTP:D-Tagatose 6-phosphate 1-phosphotransferase | CTP + D-Tagatose 6-phosphate <=> H+ + CDP + D-Tagatose 1,6-biphosphate | cytosol | 2.7.1.11 | 1256204_._3_._peg_._1153 | -
rxn02314_c: ATP:D-tagatose-6-phosphate 1-phosphotransferase | ATP + D-Tagatose 6-phosphate <=> ADP + H+ + D-Tagatose 1,6-biphosphate | cytosol | 2.7.1.11, 2.7.1.144, 2.7.1.56 | ((1256204_._3_._peg_._1583 or 1256204_._3_._peg_._2395) and 1256204_._3_._peg_._1348) or 1256204_._3_._peg_._553 or 1256204_._3_._peg_._1153 or 1256204_._3_._peg_._2166 | -
rxn02317_c: ITP:D-Tagatose 6-phosphate 1-phosphotransferase | ITP + D-Tagatose 6-phosphate <=> H+ + IDP + D-Tagatose 1,6-biphosphate | cytosol | 2.7.1.11 | 1256204_._3_._peg_._1153 | -
rxn00787_c: D-tagatose 1,6-bisphosphate D-glyceraldehyde-3-phosphate-lyase (glycerone-phosphate-forming) | D-Tagatose 1,6-biphosphate <=> Glycerone-phosphate + Glyceraldehyde3-phosphate | cytosol | 4.1.2.40 | 1256204_._3_._peg_._1973 or 1256204_._3_._peg_._846 | -
rxn03838_c: rxn03838 | H2O + Manninotriose => Galactose + Melibiose | cytosol | 3.2.1.22 | 1256204_._3_._peg_._1301 | -

Genes: 1256204_._3_._peg_._1153, 1256204_._3_._peg_._1583, 1256204_._3_._peg_._2395, 1256204_._3_._peg_._1348, 1256204_._3_._peg_._553, 1256204_._3_._peg_._2166, 1256204_._3_._peg_._2165, 1256204_._3_._peg_._2646, 1256204_._3_._peg_._1973, 1256204_._3_._peg_._846, 1256204_._3_._peg_._459, 1256204_._3_._peg_._693, 1256204_._3_._peg_._1932, 1256204_._3_._peg_._1066, 1256204_._3_._peg_._2127, 1256204_._3_._peg_._1643, 1256204_._3_._peg_._844, 1256204_._3_._peg_._845, 1256204_._3_._peg_._1301, 1256204_._3_._peg_._2164, 1256204_._3_._peg_._2312